Organism: Grimontia hollisae CIP 101886
Category: Metabolite Pathway / Metabolic
Propagated by homology from SMP0000903

## Description
The degradation of galactose, also known as Leloir pathway, requires 3 main enzymes once Beta-D-galactose has been converted to galactose through an Aldose-1-epimerase. These are: galactokinase , galactose-1-phosphate uridylyltransferase and UDP-glucose 4-epimerase. Beta-D-galactose can be uptaken from the environment through a galactose proton symporter. It can also be produced by lactose degradation involving a lactose permease to uptake lactose from the environment and a beta-galactosidase to turn lactose into Beta-D-galactose. Galactose is degraded through the following process: Beta-D-galactose is introduced into the cytoplasm through a galactose proton symporter, or it can be synthesized from an alpha lactose that is introduced into the cytoplasm through a lactose permease. Alpha lactose interacts with water through a beta-galactosidase resulting in a beta-D-glucose and beta-D-galactose. Beta-D-galactose is isomerized into D-galactose. D-Galactose undergoes phosphorylation through a galactokinase, hence producing galactose 1 phosphate. On the other side of the pathway, a gluose-1-phosphate (product of the interaction of alpha-D-glucose 6-phosphate with a phosphoglucomutase resulting in a alpha-D-glucose-1-phosphate, an isomer of Glucose 1-phosphate, or an isomer of Beta-D-glucose 1-phosphate) interacts with UTP and a hydrogen ion in order to produce a uridine diphosphate glucose. This is followed by the interaction of galactose-1-phosphate with an established amount of uridine diphosphate glucose through a galactose-1-phosphate uridylyltransferase, which in turn output a glucose-1-phosphate and a uridine diphosphate galactose. The glucose -1-phosphate is transformed into a uridine diphosphate glucose through UTP--glucose-1-phosphate uridylyltransferase. The product, uridine diphosphate glucose, can undergo a reversible reaction in which it can be turned into uridine diphosphategalactose through an UDP-glucose 4-epimerase, and so the cycle can keep going as long as more lactose or galactose is imported into the cell.

Pathway: Galactose Degradation/Leloir Pathway (SMP0440676)